AGORA 1.03 Listeria monocytogenes Finland 1988: Galactose metabolism
Organism: Listeria monocytogenes Finland 1988
7 reactions and 6 genes.

- Galactitol 1-phosphate + NAD+ ⇌ H+ + NADH + D-Tagatose 6-phosphate in the cytosol. Galactitol-1-phosphate dehydrogenase (EC 1.1.1.251, 1.1.1.), encoded by 393127.9.peg.2634 or 393127.9.peg.2635 or 393127.9.peg.501.
- H2O + Lactose → D-Galactose + D-glucose in the cytosol. b-galactosidase (EC 3.2.1.108, 3.2.1.23), no gene assigned.
- ATP + D-Galactose → ADP + (2R,3R,4S,5R,6R)-3,4,5-trihydroxy-6-(hydroxymethyl)oxan-2-yl phosphate + H+ in the cytosol. Galactokinase, no gene assigned.
- (2R,3R,4S,5R,6R)-3,4,5-trihydroxy-6-(hydroxymethyl)oxan-2-yl phosphate + UDPglucose ⇌ D-Glucose 1-phosphate + UDP-D-galactose(2-) in the cytosol. UDPglucose-Hexose-1-Phosphate Uridylyltransferase (EC 2.7.7.12), no gene assigned.
- D-Glucose 1-phosphate + H+ + UTP ⇌ Diphosphate + UDPglucose in the cytosol. UTP-Glucose-1-Phosphate Uridylyltransferase, encoded by 393127.9.peg.1093.
- UDPglucose ⇌ UDP-D-galactose(2-) in the cytosol. UDPglucose 4-Epimerase (EC 5.1.3.2), encoded by 393127.9.peg.2440.
- D-Tagatose 1,6-biphosphate ⇌ Dihydroxyacetone phosphate + Glyceraldehyde 3-phosphate in the cytosol. Tagatose-bisphosphate aldolase (EC 4.1.2.40), encoded by 393127.9.peg.2157.

Genes: 393127.9.peg.1093, 393127.9.peg.2634, 393127.9.peg.2635, 393127.9.peg.501, 393127.9.peg.2157, 393127.9.peg.2440